GCA_036503815.1 (dienerlab/2026_strain_course): pyrimidine ribonucleosides salvage III
Organism: an organism or community that the file does not name
6 reactions and 7 genes.

1. Uridine ribohydrolase, EC 3.2.2.3
   H2O + Uridine <-> Uracil + D-Ribose  (cytosol)
   Genes: AP027764_1_1284 or AP027764_1_1629 or AP027764_1_3173 or AP027764_1_3174 or AP027764_1_3788 or AP027764_1_3812
   KEGG R01080; MetaNetX MNXR105161

2. Uridine ribohydrolase, EC 3.2.2.3
   H2O + Uridine <-> Uracil + beta-D-Ribofuranose  (cytosol)
   Genes: AP027764_1_1284 or AP027764_1_1629 or AP027764_1_3173 or AP027764_1_3174 or AP027764_1_3788 or AP027764_1_3812

3. Cytidine ribohydrolase, EC 3.2.2.3
   H2O + Cytidine <-> Cytosine + D-Ribose  (cytosol)
   Genes: AP027764_1_1284 or AP027764_1_1629 or AP027764_1_3173 or AP027764_1_3174 or AP027764_1_3788 or AP027764_1_3812
   KEGG R02137; MetaNetX MNXR97040

4. Cytosine aminohydrolase, EC 3.5.4.1
   H2O + H+ + Cytosine -> NH3 + Uracil  (cytosol)
   Genes: AP027764_1_3477
   KEGG R00974; MetaNetX MNXR96927

5. 5-Methylcytosine aminohydrolase, EC 3.5.4.1
   H2O + H+ + 5-Methylcytosine -> NH3 + Thymine  (cytosol)
   Genes: AP027764_1_3477
   KEGG R01411; MetaNetX MNXR101425

6. Creatinine iminohydrolase, EC 3.5.4.21
   H2O + H+ + Creatinine -> NH3 + N-Methylhydantoin  (cytosol)
   Genes: AP027764_1_3477
   KEGG R02922; MetaNetX MNXR107828